A KEGG organism pathway
Organism: Gavia stellata (red-throated loon) (Eukaryotes > Animals > Birds > other Neoaves)
Genes are placed on KEGG's reference pathway by orthology. The organism may not use every step.
Only part of this genome's gene assignments is listed here. (part 3 of 11)

## Reaction sequence 31
Step 2: (Gal)2 (GalNAc)1 (GlcA)1 (Xyl)1 (Ser)1 <=> (Gal)2 (GalNAc)1 (GlcA)2 (Xyl)1 (Ser)1. UDP-D-glucuronate + G00158 <=> UDP + G00159 (R05931, EC 2.4.1.226). Catalysed by chondroitin polymerizing factor: CHPF (104254248); chondroitin polymerizing factor 2: CHPF2 (104262532); chondroitin sulfate synthase: CHSY1 (104251752), CHSY3 (104255330).
Step 3: (Gal)2 (GalNAc)1 (GlcA)2 (Xyl)1 (Ser)1 <=> (Gal)2 (GalNAc)2 (GlcA)2 (Xyl)1 (Ser)1. UDP-N-acetyl-D-galactosamine + G00159 <=> UDP + G00160 (R05932, EC 2.4.1.175). Catalysed by chondroitin polymerizing factor: CHPF; chondroitin sulfate synthase: CHSY1, CHSY3.

## Reaction sequence 32
Step 1: (Gal)2 (GlcA)1 (Xyl)1 (Ser)1 <=> (Gal)2 (GlcA)1 (GlcNAc)1 (Xyl)1 (Ser)1. UDP-N-acetyl-D-glucosamine + G00157 <=> UDP + G00162 (R05930, EC 2.4.1.223). Catalysed by alpha-1,4-N-acetylglucosaminyltransferase EXTL2: EXTL2 (104251225); alpha-1,4-N-acetylglucosaminyltransferase EXTL3: EXTL3 (104256723).
Step 2: (Gal)2 (GlcA)1 (GlcNAc)1 (Xyl)1 (Ser)1 <=> (Gal)2 (GlcA)2 (GlcNAc)1 (Xyl)1 (Ser)1. UDP-D-glucuronate + G00162 <=> UDP + G00163 (R05935, EC 2.4.1.225). Catalysed by glucuronyl/N-acetylglucosaminyl transferase EXT2: EXT2 (104250591).
Step 3: (Gal)2 (GlcA)2 (GlcNAc)1 (Xyl)1 (Ser)1 <=> (Gal)2 (GlcA)2 (GlcNAc)2 (Xyl)1 (Ser)1. UDP-N-acetyl-D-glucosamine + G00163 <=> UDP + G00164 (R05936, EC 2.4.1.224). Catalysed by alpha-1,4-N-acetylglucosaminyltransferase EXTL3: EXTL3.

## Reaction sequence 33
Step 1: L-Glutamate <=> L-Glutamyl 5-phosphate. ATP + L-Glutamate <=> ADP + L-Glutamyl 5-phosphate (R00239, EC 2.7.2.11). Catalysed by delta-1-pyrroline-5-carboxylate synthetase: ALDH18A1 (104251383).
Step 2: L-Glutamyl 5-phosphate <=> L-Glutamate 5-semialdehyde. L-Glutamate 5-semialdehyde + Orthophosphate + NADP+ <=> L-Glutamyl 5-phosphate + NADPH + H+ (R03313, EC 1.2.1.41). Catalysed by delta-1-pyrroline-5-carboxylate synthetase: ALDH18A1.
Step 3: L-Glutamate 5-semialdehyde <=> (S)-1-Pyrroline-5-carboxylate. L-Glutamate 5-semialdehyde <=> (S)-1-Pyrroline-5-carboxylate + H2O (R03314). Non-enzymatic.
Step 4: (S)-1-Pyrroline-5-carboxylate <=> L-Proline. Reaction R01251 (PYCR1), as in step 3 of reaction sequence 27.

## Reaction sequence 34
Step 1: Triacylglycerol <=> 1,2-Diacyl-sn-glycerol. Triacylglycerol + H2O <=> 1,2-Diacyl-sn-glycerol + Fatty acid (R02250, EC 3.1.1.3). Catalysed by bile salt-stimulated lipase: CEL (104260575); pancreatic triacylglycerol lipase: 104262443; pancreatic lipase-related protein 3: 104252944; patatin-like phospholipase domain-containing protein 2: 104251186, PNPLA2 (104257470); hepatic triacylglycerol lipase: LIPC (104252120); endothelial lipase: LIPG (104263983).
Step 2: 1,2-Diacyl-sn-glycerol <=> 1-Acylglycerol. 1,2-Diacyl-sn-glycerol + H2O <=> 1-Acylglycerol + Fatty acid (R02687, EC 3.1.1.3). Catalysed by bile salt-stimulated lipase: CEL; pancreatic triacylglycerol lipase: 104262443; pancreatic lipase-related protein 3: 104252944; patatin-like phospholipase domain-containing protein 2: 104251186, PNPLA2; hepatic triacylglycerol lipase: LIPC; endothelial lipase: LIPG.
Step 3: 1-Acylglycerol <=> Glycerol. 1-Acylglycerol + H2O <=> Glycerol + Fatty acid (R01351, EC 3.1.1.23). Catalysed by acylglycerol lipase: MGLL (104259255).

## Reaction sequence 35
Step 1: Propanoyl-CoA <=> (S)-Methylmalonyl-CoA. ATP + Propanoyl-CoA + HCO3- <=> ADP + Orthophosphate + (S)-Methylmalonyl-CoA (R01859, EC 6.4.1.3). Catalysed by propionyl-CoA carboxylase alpha subunit: PCCA (104251255); propionyl-CoA carboxylase beta subunit: PCCB (104258496).
Step 2: (S)-Methylmalonyl-CoA <=> (R)-Methylmalonyl-CoA. (R)-Methylmalonyl-CoA <=> (S)-Methylmalonyl-CoA (R02765, EC 5.1.99.1). Catalysed by methylmalonyl-CoA/ethylmalonyl-CoA epimerase: MCEE (104258300).
Step 3: (R)-Methylmalonyl-CoA <=> Succinyl-CoA (R00833, EC 5.4.99.2). Catalysed by methylmalonyl-CoA mutase: MMUT (104255624).

## Reaction sequence 36
Step 1: alpha-D-Glucose <=> alpha-D-Glucose 6-phosphate. Reaction R01786 (HK1, 104259983, HKDC1), as in step 1 of reaction sequence 5.
Step 2: alpha-D-Glucose 6-phosphate <=> D-Glucose 1-phosphate. D-Glucose 1-phosphate <=> alpha-D-Glucose 6-phosphate (R00959, EC 5.4.2.2). Catalysed by phosphoglucomutase: PGM1 (104256316).
Step 3: D-Glucose 1-phosphate <=> UDP-glucose. UTP + D-Glucose 1-phosphate <=> Diphosphate + UDP-glucose (R00289, EC 2.7.7.9). Catalysed by UTP--glucose-1-phosphate uridylyltransferase: UGP2 (104251585).

## Reaction sequence 37
Step 1: Choline <=> Betaine aldehyde. Choline + Acceptor <=> Betaine aldehyde + Reduced acceptor (R01025, EC 1.1.99.1). Catalysed by choline dehydrogenase: CHDH (104264661).
Step 2: Betaine aldehyde <=> Betaine. Betaine aldehyde + NAD+ + H2O <=> Betaine + NADH + 2 H+ (R02565, EC 1.2.1.8). Catalysed by aldehyde dehydrogenase family 7 member A1: ALDH7A1 (104251018). Alternatively: Betaine aldehyde + NADP+ + H2O <=> Betaine + NADPH + 2 H+ (R02566, EC 1.2.1.8). Catalysed by aldehyde dehydrogenase family 7 member A1: ALDH7A1.

## Reaction sequence 38
Step 1: Choline <=> Choline phosphate. ATP + Choline <=> ADP + Choline phosphate (R01021, EC 2.7.1.32). Catalysed by choline/ethanolamine kinase: CHKA (104263150).
Step 2: Choline phosphate <=> CDP-choline. CTP + Choline phosphate <=> Diphosphate + CDP-choline (R01890, EC 2.7.7.15). Catalysed by choline-phosphate cytidylyltransferase: PCYT1B (104254737), PCYT1A (104259690).
Step 3: CDP-choline <=> Phosphatidylcholine. CDP-choline + 1,2-Diacyl-sn-glycerol <=> CMP + Phosphatidylcholine (R01321, EC 2.7.8.2). Catalysed by diacylglycerol cholinephosphotransferase: CHPT1 (104258968); choline/ethanolamine phosphotransferase: CEPT1 (104262130).

## Reaction sequence 39
Step 1: Phosphatidylethanolamine <=> Phosphatidyl-N-methylethanolamine. S-Adenosyl-L-methionine + Phosphatidylethanolamine <=> S-Adenosyl-L-homocysteine + Phosphatidyl-N-methylethanolamine (R02056, EC 2.1.1.17). Catalysed by phosphatidylethanolamine/phosphatidyl-N-methylethanolamine N-methyltransferase: PEMT (104259345).
Step 2: Phosphatidyl-N-methylethanolamine <=> Phosphatidyl-N-dimethylethanolamine. S-Adenosyl-L-methionine + Phosphatidyl-N-methylethanolamine <=> S-Adenosyl-L-homocysteine + Phosphatidyl-N-dimethylethanolamine (R03424, EC 2.1.1.71). Catalysed by phosphatidylethanolamine/phosphatidyl-N-methylethanolamine N-methyltransferase: PEMT.
Step 3: Phosphatidyl-N-dimethylethanolamine <=> Phosphatidylcholine. S-Adenosyl-L-methionine + Phosphatidyl-N-dimethylethanolamine <=> S-Adenosyl-L-homocysteine + Phosphatidylcholine (R01320, EC 2.1.1.71). Catalysed by phosphatidylethanolamine/phosphatidyl-N-methylethanolamine N-methyltransferase: PEMT.

## Reaction sequence 40
Step 1: Ethanolamine <=> Ethanolamine phosphate. ATP + Ethanolamine <=> ADP + Ethanolamine phosphate (R01468, EC 2.7.1.82). Catalysed by ethanolamine kinase: ETNK1 (104257201), ETNK2 (104261446); choline/ethanolamine kinase: CHKA.
Step 2: Ethanolamine phosphate <=> CDP-ethanolamine. CTP + Ethanolamine phosphate <=> Diphosphate + CDP-ethanolamine (R02038, EC 2.7.7.14). Catalysed by ethanolamine-phosphate cytidylyltransferase: PCYT2 (104260364).
Step 3: CDP-ethanolamine <=> Phosphatidylethanolamine. CDP-ethanolamine + 1,2-Diacyl-sn-glycerol <=> CMP + Phosphatidylethanolamine (R02057, EC 2.7.8.1). Catalysed by ethanolaminephosphotransferase: 104254864, SELENOI (104262001); choline/ethanolamine phosphotransferase: CEPT1.

## Reaction sequence 41
Step 1: D-Mannose <=> D-Mannose 6-phosphate. ATP + D-Mannose <=> ADP + D-Mannose 6-phosphate (R01326, EC 2.7.1.1). Catalysed by hexokinase: HK1, 104259983, HKDC1.
Step 2: D-Mannose 6-phosphate <=> D-Mannose 1-phosphate (R01818, EC 5.4.2.8). Catalysed by phosphomannomutase: PMM2 (104262846).
Step 3: D-Mannose 1-phosphate <=> GDP-mannose. GTP + D-Mannose 1-phosphate <=> Diphosphate + GDP-mannose (R00885, EC 2.7.7.13). Catalysed by mannose-1-phosphate guanylyltransferase: GMPPA (104260730).

## Reaction sequence 42
Step 1: L-Arginine <=> L-Ornithine. L-Arginine + H2O <=> L-Ornithine + Urea (R00551, EC 3.5.3.1). Catalysed by arginase: ARG2 (104253738).
Step 2: L-Ornithine <=> Putrescine. L-Ornithine <=> Putrescine + CO2 (R00670, EC 4.1.1.17). Catalysed by ornithine decarboxylase: ODC1 (104255689).

## Reaction sequence 43 (genes listed for only part of it)
Step 1: Putrescine <=> N-Acetylputrescine. Reaction R01156.
Step 2: N-Acetylputrescine <=> N4-Acetylaminobutanal. N-Acetylputrescine + H2O + Oxygen <=> N4-Acetylaminobutanal + Ammonia + Hydrogen peroxide (R04025, EC 1.4.3.4). Catalysed by monoamine oxidase: 104251027.
Step 3: N4-Acetylaminobutanal <=> 4-Acetamidobutanoate. N4-Acetylaminobutanal + NAD+ + H2O <=> 4-Acetamidobutanoate + NADH + H+ (R05050, EC 1.2.1.3). Catalysed by aldehyde dehydrogenase (NAD+): ALDH2 (104262877); aldehyde dehydrogenase family 9 member A1: ALDH9A1 (104259204); aldehyde dehydrogenase family 7 member A1: ALDH7A1.
Step 4: 4-Acetamidobutanoate <=> 4-Aminobutanoate. Reaction R01987.

## Reaction sequence 44
Step 1: N-Acylsphingosine <=> Glucosylceramide. UDP-glucose + N-Acylsphingosine <=> UDP + Glucosylceramide (R01497, EC 2.4.1.80). Catalysed by ceramide glucosyltransferase: UGCG (104250774).
Step 2: Glucosylceramide <=> Lactosylceramide. Glucosylceramide + UDP-alpha-D-galactose <=> Lactosylceramide + UDP (R03354, EC 2.4.1.274). Catalysed by beta-1,4-galactosyltransferase 6: B4GALT6 (104253916); beta-1,4-galactosyltransferase 5: B4GALT5 (104263764).

## Reaction sequence 45
Step 1: L-Serine + L-Homocysteine <=> L-Cystathionine. L-Serine + L-Homocysteine <=> L-Cystathionine + H2O (R01290, EC 4.2.1.22). Catalysed by cystathionine beta-synthase: 104263995.
Step 2: L-Cystathionine <=> L-Cysteine. L-Cystathionine + H2O <=> L-Cysteine + Ammonia + 2-Oxobutanoate (R01001, EC 4.4.1.1). Catalysed by cystathionine gamma-lyase: CTH (104257909).

## Reaction sequence 46
Step 1: L-Glutamate <=> gamma-L-Glutamyl-L-cysteine. ATP + L-Glutamate + L-Cysteine <=> ADP + Orthophosphate + gamma-L-Glutamyl-L-cysteine (R00894, EC 6.3.2.2). Catalysed by glutamate---cysteine ligase catalytic subunit: GCLC (104257069); glutamate---cysteine ligase regulatory subunit: GCLM (104258677).
Step 2: gamma-L-Glutamyl-L-cysteine <=> Glutathione. ATP + gamma-L-Glutamyl-L-cysteine + Glycine <=> ADP + Orthophosphate + Glutathione (R00497, EC 6.3.2.3). Catalysed by glutathione synthase: GSS (104264405).

## Reaction sequence 47
Step 1: Lactosylceramide <=> Globotriaosylceramide. UDP-D-galactose + Lactosylceramide <=> UDP + Globotriaosylceramide (R05960, EC 2.4.1.228). Catalysed by lactosylceramide 4-alpha-galactosyltransferase: 104255876, 104255877.
Step 2: Globotriaosylceramide <=> Globoside. UDP-N-acetyl-D-galactosamine + Globotriaosylceramide <=> UDP + Globoside (R05962, EC 2.4.1.79). Catalysed by galactosylgalactosylglucosylceramide beta-D-acetylgalactosaminyltransferase: B3GALNT1 (104253870).

## Reaction sequence 48 (genes listed for only part of it)
Step 1: Lactosylceramide <=> GM3. CMP-N-acetylneuraminate + Lactosylceramide <=> CMP + GM3 (R05937, EC 2.4.3.9). Catalysed by lactosylceramide alpha-2,3-sialyltransferase (sialyltransferase 9): ST3GAL5 (104256438).
Step 2: GM3 <=> GD3. Reaction R05940.
Step 3: GD3 <=> GT3. CMP-N-acetylneuraminate + GD3 <=> CMP + GT3 (R05947, EC 2.4.3.8). Catalysed by alpha-N-acetyl-neuraminate alpha-2,8-sialyltransferase (sialyltransferase 8E): ST8SIA5 (104260673).

## Reaction sequence 49
Step 1: Lactosylceramide <=> Lc3Cer. UDP-N-acetyl-D-glucosamine + Lactosylceramide <=> UDP + Lc3Cer (R05971, EC 2.4.1.206). Catalysed by beta-1,3-N-acetylglucosaminyltransferase 5: B3GNT5 (104262352).
Step 2: Lc3Cer <=> Lc4Cer. UDP-D-galactose + Lc3Cer <=> UDP + Lc4Cer (R06006, EC 2.4.1.86). Catalysed by beta-1,3-galactosyltransferase 5: B3GALT5 (104260092); beta-1,3-galactosyltransferase 1: B3GALT1 (104262922); beta-1,3-galactosyltransferase 2: 104253252, B3GALT2 (104260979).

## Reaction sequence 50
Step 1: Starch <=> D-Glucose 1-phosphate. Starch + Orthophosphate <=> Amylose + D-Glucose 1-phosphate (R02111, EC 2.4.1.1). Catalysed by glycogen phosphorylase: PYGL (104253783); glycogen debranching enzyme: AGL (104251000).
Step 2: D-Glucose 1-phosphate <=> D-Glucose 6-phosphate (R08639, EC 5.4.2.2). Catalysed by phosphoglucomutase: PGM1.

## Reaction sequence 51 (genes listed for only part of it)
Step 1: trans,trans-Farnesyl diphosphate <=> Presqualene diphosphate. 2 trans,trans-Farnesyl diphosphate <=> Diphosphate + Presqualene diphosphate (R00702, EC 2.5.1.21). Catalysed by farnesyl-diphosphate farnesyltransferase: FDFT1 (104264075).
Step 2: Presqualene diphosphate <=> Squalene. Presqualene diphosphate + NADPH + H+ <=> Diphosphate + Squalene + NADP+ (R02872, EC 2.5.1.21). Catalysed by farnesyl-diphosphate farnesyltransferase: FDFT1.
Step 3: Squalene <=> (S)-2,3-Epoxysqualene. Squalene + Oxygen + [Reduced NADPH---hemoprotein reductase] <=> (S)-2,3-Epoxysqualene + [Oxidized NADPH---hemoprotein reductase] + H2O (R02874, EC 1.14.14.17). Catalysed by squalene monooxygenase: SQLE (104261844).
Step 4: (S)-2,3-Epoxysqualene <=> Lanosterol (R03199, EC 5.4.99.7). Catalysed by lanosterol synthase: LSS (104258188).
Step 5: Lanosterol <=> 4,4-Dimethyl-5alpha-cholesta-8,14,24-trien-3beta-ol. Lanosterol + 3 [Reduced NADPH---hemoprotein reductase] + 3 Oxygen <=> 4,4-Dimethyl-5alpha-cholesta-8,14,24-trien-3beta-ol + Formate + 3 [Oxidized NADPH---hemoprotein reductase] + 4 H2O (R05640, EC 1.14.14.154). Catalysed by sterol 14alpha-demethylase: 104251559.
Step 6: 4,4-Dimethyl-5alpha-cholesta-8,14,24-trien-3beta-ol <=> 14-Demethyllanosterol. 14-Demethyllanosterol + NADP+ <=> 4,4-Dimethyl-5alpha-cholesta-8,14,24-trien-3beta-ol + NADPH + H+ (R05639, EC 1.3.1.70). Catalysed by Delta14-sterol reductase (lamin-B receptor): LBR (104256491).
Step 7: 14-Demethyllanosterol <=> 4alpha-Methylzymosterol-4-carboxylate. 14-Demethyllanosterol + 6 Ferrocytochrome b5 + 3 Oxygen + 6 H+ <=> 4alpha-Methylzymosterol-4-carboxylate + 6 Ferricytochrome b5 + 4 H2O (R07509, EC 1.14.18.9). Catalysed by methylsterol monooxygenase: MSMO1 (104251151).
Step 8: 4alpha-Methylzymosterol-4-carboxylate <=> 3-Keto-4-methylzymosterol. 4alpha-Methylzymosterol-4-carboxylate + NADP+ <=> 3-Keto-4-methylzymosterol + NADPH + H+ + CO2 (R07494, EC 1.1.1.170). Catalysed by sterol-4alpha-carboxylate 3-dehydrogenase (decarboxylating): NSDHL (104256585).
Step 9: 3-Keto-4-methylzymosterol <=> 4alpha-Methylzymosterol. 3-Keto-4-methylzymosterol + NADPH + H+ <=> 4alpha-Methylzymosterol + NADP+ (R07495, EC 1.1.1.270). Catalysed by 17beta-estradiol 17-dehydrogenase / 3beta-hydroxysteroid 3-dehydrogenase: HSD17B7 (104260822).
Step 10: 4alpha-Methylzymosterol <=> 4alpha-Carboxy-5alpha-cholesta-8,24-dien-3beta-ol. 4alpha-Methylzymosterol + 6 Ferrocytochrome b5 + 3 Oxygen + 6 H+ <=> 4alpha-Carboxy-5alpha-cholesta-8,24-dien-3beta-ol + 6 Ferricytochrome b5 + 4 H2O (R12403, EC 1.14.18.9). Catalysed by methylsterol monooxygenase: MSMO1.
Step 11: 4alpha-Carboxy-5alpha-cholesta-8,24-dien-3beta-ol <=> Zymosterone. 4alpha-Carboxy-5alpha-cholesta-8,24-dien-3beta-ol + NADP+ <=> Zymosterone + NADPH + H+ + CO2 (R12404, EC 1.1.1.170). Catalysed by sterol-4alpha-carboxylate 3-dehydrogenase (decarboxylating): NSDHL.
Step 12: Zymosterone <=> Zymosterol. Zymosterone + NADPH + H+ <=> Zymosterol + NADP+ (R12405, EC 1.1.1.270). Catalysed by 17beta-estradiol 17-dehydrogenase / 3beta-hydroxysteroid 3-dehydrogenase: HSD17B7.
Step 13: Zymosterol <=> 5alpha-Cholest-8-en-3beta-ol. Zymosterol + NADPH + H+ <=> 5alpha-Cholest-8-en-3beta-ol + NADP+ (R07498, EC 1.3.1.72). Catalysed by Delta24-sterol reductase: DHCR24 (104253659).
Step 14: 5alpha-Cholest-8-en-3beta-ol <=> Lathosterol. Reaction R03353.
Step 15: Lathosterol <=> 7-Dehydrocholesterol. Lathosterol + 2 Ferrocytochrome b5 + Oxygen + 2 H+ <=> 7-Dehydrocholesterol + 2 Ferricytochrome b5 + 2 H2O (R07215, EC 1.14.19.20). Catalysed by Delta7-sterol 5-desaturase: SC5D (104254208).
Step 16: 7-Dehydrocholesterol <=> Cholesterol. Cholesterol + NAD+ <=> 7-Dehydrocholesterol + NADH + H+ (R01451, EC 1.3.1.21). Catalysed by 7-dehydrocholesterol reductase: DHCR7 (104258466). Alternatively: Cholesterol + NADP+ <=> 7-Dehydrocholesterol + NADPH + H+ (R01456, EC 1.3.1.21). Catalysed by 7-dehydrocholesterol reductase: DHCR7.

## Reaction sequence 52 (genes listed for only part of it)
Step 1: Dolichyl phosphate <=> N-Acetyl-D-glucosaminyldiphosphodolichol. UDP-N-acetyl-alpha-D-glucosamine + Dolichyl phosphate <=> UMP + N-Acetyl-D-glucosaminyldiphosphodolichol (R05969, EC 2.7.8.15). Catalysed by UDP-N-acetylglucosamine--dolichyl-phosphate N-acetylglucosaminephosphotransferase: DPAGT1 (104250482).
Step 2: N-Acetyl-D-glucosaminyldiphosphodolichol <=> N,N'-Chitobiosyldiphosphodolichol. UDP-N-acetyl-D-glucosamine + N-Acetyl-D-glucosaminyldiphosphodolichol <=> UDP + N,N'-Chitobiosyldiphosphodolichol (R05970, EC 2.4.1.141). Catalysed by beta-1,4-N-acetylglucosaminyltransferase: ALG14 (104261294).
Step 3: N,N'-Chitobiosyldiphosphodolichol <=> (GlcNAc)2 (Man)1 (PP-Dol)1. Reaction R05972.
Step 4: (GlcNAc)2 (Man)1 (PP-Dol)1 <=> (GlcNAc)2 (Man)2 (PP-Dol)1. GDP-D-mannose + G00003 <=> GDP + G00004 (R05973, EC 2.4.1.132). Catalysed by alpha-1,3/alpha-1,6-mannosyltransferase: ALG2 (104264638).
Step 5: (GlcNAc)2 (Man)2 (PP-Dol)1 <=> (GlcNAc)2 (Man)3 (PP-Dol)1. GDP-D-mannose + G00004 <=> GDP + G00005 (R06238, EC 2.4.1.257). Catalysed by alpha-1,3/alpha-1,6-mannosyltransferase: ALG2.
Step 6: (GlcNAc)2 (Man)3 (PP-Dol)1 <=> (GlcNAc)2 (Man)4 (PP-Dol)1. G00005 + GDP-D-mannose <=> G10526 + GDP (R06127, EC 2.4.1.131). Catalysed by alpha-1,2-mannosyltransferase: ALG11 (104264955).
Step 7: (GlcNAc)2 (Man)4 (PP-Dol)1 <=> (GlcNAc)2 (Man)5 (PP-Dol)1. G10526 + GDP-D-mannose <=> G00006 + GDP (R06128, EC 2.4.1.131). Catalysed by alpha-1,2-mannosyltransferase: ALG11.
Step 8: (GlcNAc)2 (Man)5 (PP-Dol)1 <=> (GlcNAc)2 (Man)6 (PP-Dol)1. Dolichyl phosphate D-mannose + G00006 <=> Dolichyl phosphate + G10595 (R06258, EC 2.4.1.258). Catalysed by alpha-1,3-mannosyltransferase: ALG3 (104262859).
Step 9: (GlcNAc)2 (Man)6 (PP-Dol)1 <=> (GlcNAc)2 (Man)7 (PP-Dol)1. Dolichyl phosphate D-mannose + G10595 <=> Dolichyl phosphate + G10596 (R06259, EC 2.4.1.259). Catalysed by alpha-1,2-mannosyltransferase: ALG9 (104257192).
Step 10: (GlcNAc)2 (Man)7 (PP-Dol)1 <=> (GlcNAc)2 (Man)8 (PP-Dol)1. Dolichyl phosphate D-mannose + G10596 <=> Dolichyl phosphate + G10597 (R06260, EC 2.4.1.260). Catalysed by alpha-1,6-mannosyltransferase: ALG12 (104264077).
Step 11: (GlcNAc)2 (Man)8 (PP-Dol)1 <=> (GlcNAc)2 (Man)9 (PP-Dol)1. Dolichyl phosphate D-mannose + G10597 <=> Dolichyl phosphate + G00007 (R06261, EC 2.4.1.261). Catalysed by alpha-1,2-mannosyltransferase: ALG9.
Step 12: From the substrate of step 1: Dolichyl phosphate <=> Dolichyl beta-D-glucosyl phosphate. UDP-glucose + Dolichyl phosphate <=> UDP + Dolichyl beta-D-glucosyl phosphate (R01005, EC 2.4.1.117). Catalysed by dolichyl-phosphate beta-glucosyltransferase: ALG5 (104263834).
Step 13: Dolichyl beta-D-glucosyl phosphate + (GlcNAc)2 (Man)9 (PP-Dol)1 <=> (Glc)1 (GlcNAc)2 (Man)9 (PP-Dol)1. Dolichyl D-glucosyl phosphate + G00007 <=> Dolichyl phosphate + G10598 (R06262, EC 2.4.1.267). Catalysed by alpha-1,3-glucosyltransferase: ALG6 (104255226).
Step 14: (Glc)1 (GlcNAc)2 (Man)9 (PP-Dol)1 <=> (Glc)2 (GlcNAc)2 (Man)9 (PP-Dol)1. Dolichyl D-glucosyl phosphate + G10598 <=> Dolichyl phosphate + G10599 (R06263, EC 2.4.1.265). Catalysed by alpha-1,3-glucosyltransferase: ALG8 (104250605).
Step 15: (Glc)2 (GlcNAc)2 (Man)9 (PP-Dol)1 <=> (Glc)3 (GlcNAc)2 (Man)9 (PP-Dol)1. Dolichyl D-glucosyl phosphate + G10599 <=> Dolichyl phosphate + G00008 (R06264, EC 2.4.1.256). Catalysed by alpha-1,2-glucosyltransferase: ALG10 (104260080).

## Reaction sequence 53 (genes listed for only part of it)
Step 1: Acetyl-CoA + Oxaloacetate <=> Citrate. Reaction R00351.
Step 2: Citrate <=> Isocitrate. Citrate <=> cis-Aconitate + H2O (R01325, EC 4.2.1.3). Catalysed by aconitate hydratase: ACO1 (104250781), ACO2 (104256477). Then: Isocitrate <=> cis-Aconitate + H2O (R01900, EC 4.2.1.3). Catalysed by aconitate hydratase: ACO1, ACO2. Alternatively: Citrate <=> Isocitrate (R01324, EC 4.2.1.3). Catalysed by aconitate hydratase: ACO1, ACO2.
Step 3: Isocitrate <=> 2-Oxoglutarate. Isocitrate + NADP+ <=> Oxalosuccinate + NADPH + H+ (R01899, EC 1.1.1.42). Catalysed by isocitrate dehydrogenase: IDH1 (104256880). Then: Oxalosuccinate <=> 2-Oxoglutarate + CO2 (R00268, EC 1.1.1.42). Catalysed by isocitrate dehydrogenase: IDH1. Alternatively: Isocitrate + NADP+ <=> 2-Oxoglutarate + CO2 + NADPH + H+ (R00267, EC 1.1.1.42). Catalysed by isocitrate dehydrogenase: IDH1. Alternatively: Isocitrate + NAD+ <=> 2-Oxoglutarate + CO2 + NADH + H+ (R00709, EC 1.1.1.41). Catalysed by isocitrate dehydrogenase (NAD+): IDH3A (104251806), IDH3B (104260046).
Step 4: 2-Oxoglutarate + Enzyme N6-(lipoyl)lysine => [Dihydrolipoyllysine-residue succinyltransferase] S-succinyldihydrolipoyllysine. Reaction R00621 (OGDHL, OGDH), as in step 1 of reaction sequence 10. Then: Reaction R03316 (OGDHL, OGDH), as in step 1 of reaction sequence 10. Alternatively: Reaction R01700 (OGDHL, OGDH), as in step 1 of reaction sequence 10.
Step 5: [Dihydrolipoyllysine-residue succinyltransferase] S-succinyldihydrolipoyllysine => Succinyl-CoA + Enzyme N6-(dihydrolipoyl)lysine. Reaction R02570 (DLST), as in step 2 of reaction sequence 10.
Step 6: Enzyme N6-(dihydrolipoyl)lysine <=> Enzyme N6-(lipoyl)lysine. Reaction R07618 (DLD), as in step 3 of reaction sequence 10.
Step 7: Succinyl-CoA <=> Succinate. Reaction R00432 (SUCLG1, SUCLA2, SUCLG2), as in step 4 of reaction sequence 10. Alternatively: Reaction R00727 (SUCLG1, SUCLA2, SUCLG2), as in step 4 of reaction sequence 10.
Step 8: Succinate <=> Fumarate. Reaction R02164 (104257646, SDHB, SDHC, SDHD), as in step 5 of reaction sequence 10.
Step 9: Fumarate <=> (S)-Malate. Reaction R01082 (FH), as in step 6 of reaction sequence 10.
Step 10: (S)-Malate <=> Oxaloacetate. Reaction R00342 (MDH1, MDH2), as in step 7 of reaction sequence 10.

## Reaction sequence 54 (genes listed for only part of it)
Step 1: 5-Phospho-alpha-D-ribose 1-diphosphate + L-Glutamine <=> 5-Phosphoribosylamine. 5-Phosphoribosylamine + Diphosphate + L-Glutamate <=> L-Glutamine + 5-Phospho-alpha-D-ribose 1-diphosphate + H2O (R01072, EC 2.4.2.14). Catalysed by amidophosphoribosyltransferase: PPAT (104261548).
Step 2: 5-Phosphoribosylamine <=> 5'-Phosphoribosylglycinamide. ATP + 5-Phosphoribosylamine + Glycine <=> ADP + Orthophosphate + 5'-Phosphoribosylglycinamide (R04144, EC 6.3.4.13). Catalysed by phosphoribosylamine--glycine ligase / phosphoribosylglycinamide formyltransferase / phosphoribosylformylglycinamidine cyclo-ligase: GART (104257467), 104257468.
Step 3: 5'-Phosphoribosylglycinamide <=> 5'-Phosphoribosyl-N-formylglycinamide. 10-Formyltetrahydrofolate + 5'-Phosphoribosylglycinamide <=> Tetrahydrofolate + 5'-Phosphoribosyl-N-formylglycinamide (R04325, EC 2.1.2.2). Catalysed by phosphoribosylamine--glycine ligase / phosphoribosylglycinamide formyltransferase / phosphoribosylformylglycinamidine cyclo-ligase: GART, 104257468.
Step 4: 5'-Phosphoribosyl-N-formylglycinamide <=> 2-(Formamido)-N1-(5'-phosphoribosyl)acetamidine. Reaction R04463.
Step 5: 2-(Formamido)-N1-(5'-phosphoribosyl)acetamidine <=> Aminoimidazole ribotide. ATP + 2-(Formamido)-N1-(5'-phosphoribosyl)acetamidine <=> ADP + Orthophosphate + Aminoimidazole ribotide (R04208, EC 6.3.3.1). Catalysed by phosphoribosylamine--glycine ligase / phosphoribosylglycinamide formyltransferase / phosphoribosylformylglycinamidine cyclo-ligase: GART, 104257468.
Step 6: Aminoimidazole ribotide <=> 5-Carboxyamino-1-(5-phospho-D-ribosyl)imidazole. Reaction R07404.
Step 7: 5-Carboxyamino-1-(5-phospho-D-ribosyl)imidazole <=> 1-(5-Phospho-D-ribosyl)-5-amino-4-imidazolecarboxylate. Reaction R07405.
Alternative to steps 6-7: Aminoimidazole ribotide <=> 1-(5-Phospho-D-ribosyl)-5-amino-4-imidazolecarboxylate. 1-(5-Phospho-D-ribosyl)-5-amino-4-imidazolecarboxylate <=> Aminoimidazole ribotide + CO2 (R04209, EC 4.1.1.21). Catalysed by phosphoribosylaminoimidazole carboxylase / phosphoribosylaminoimidazole-succinocarboxamide synthase: PAICS (104251707).
Step 8: 1-(5-Phospho-D-ribosyl)-5-amino-4-imidazolecarboxylate <=> 1-(5'-Phosphoribosyl)-5-amino-4-(N-succinocarboxamide)-imidazole. ATP + 1-(5-Phospho-D-ribosyl)-5-amino-4-imidazolecarboxylate + L-Aspartate <=> ADP + Orthophosphate + 1-(5'-Phosphoribosyl)-5-amino-4-(N-succinocarboxamide)-imidazole (R04591, EC 6.3.2.6). Catalysed by phosphoribosylaminoimidazole carboxylase / phosphoribosylaminoimidazole-succinocarboxamide synthase: PAICS.
Step 9: 1-(5'-Phosphoribosyl)-5-amino-4-(N-succinocarboxamide)-imidazole <=> 1-(5'-Phosphoribosyl)-5-amino-4-imidazolecarboxamide. 1-(5'-Phosphoribosyl)-5-amino-4-(N-succinocarboxamide)-imidazole <=> Fumarate + 1-(5'-Phosphoribosyl)-5-amino-4-imidazolecarboxamide (R04559, EC 4.3.2.2). Catalysed by adenylosuccinate lyase: ADSL.
Step 10: 1-(5'-Phosphoribosyl)-5-amino-4-imidazolecarboxamide <=> 1-(5'-Phosphoribosyl)-5-formamido-4-imidazolecarboxamide. 10-Formyltetrahydrofolate + 1-(5'-Phosphoribosyl)-5-amino-4-imidazolecarboxamide <=> Tetrahydrofolate + 1-(5'-Phosphoribosyl)-5-formamido-4-imidazolecarboxamide (R04560, EC 2.1.2.3). Catalysed by phosphoribosylaminoimidazolecarboxamide formyltransferase / IMP cyclohydrolase: ATIC (104260349).
Step 11: 1-(5'-Phosphoribosyl)-5-formamido-4-imidazolecarboxamide <=> IMP. IMP + H2O <=> 1-(5'-Phosphoribosyl)-5-formamido-4-imidazolecarboxamide (R01127, EC 3.5.4.10). Catalysed by phosphoribosylaminoimidazolecarboxamide formyltransferase / IMP cyclohydrolase: ATIC.

## Reaction sequence 55 (genes listed for only part of it)
Step 1: L-Lysine <=> N6-(L-1,3-Dicarboxypropyl)-L-lysine. N6-(L-1,3-Dicarboxypropyl)-L-lysine + NADP+ + H2O <=> L-Lysine + 2-Oxoglutarate + NADPH + H+ (R00716, EC 1.5.1.8). Catalysed by alpha-aminoadipic semialdehyde synthase: AASS (104250234).
Step 2: N6-(L-1,3-Dicarboxypropyl)-L-lysine <=> L-2-Aminoadipate 6-semialdehyde. N6-(L-1,3-Dicarboxypropyl)-L-lysine + NAD+ + H2O <=> L-Glutamate + L-2-Aminoadipate 6-semialdehyde + NADH + H+ (R02313, EC 1.5.1.9). Catalysed by alpha-aminoadipic semialdehyde synthase: AASS.
Step 3: L-2-Aminoadipate 6-semialdehyde <=> L-2-Aminoadipate. L-2-Aminoadipate 6-semialdehyde + NAD+ + H2O <=> L-2-Aminoadipate + NADH + H+ (R03102, EC 1.2.1.31). Catalysed by aldehyde dehydrogenase family 7 member A1: ALDH7A1. Alternatively: L-2-Aminoadipate 6-semialdehyde + NADP+ + H2O <=> L-2-Aminoadipate + NADPH + H+ (R03103, EC 1.2.1.31). Catalysed by aldehyde dehydrogenase family 7 member A1: ALDH7A1.
Step 4: L-2-Aminoadipate <=> 2-Oxoadipate. L-2-Aminoadipate + 2-Oxoglutarate <=> 2-Oxoadipate + L-Glutamate (R01939, EC 2.6.1.39). Catalysed by kynurenine/2-aminoadipate aminotransferase: AADAT (104254851).
Step 5: 2-Oxoadipate + Enzyme N6-(lipoyl)lysine => [Dihydrolipoyllysine-residue succinyltransferase] S-glutaryldihydrolipoyllysine. 2-Oxoadipate + Enzyme N6-(lipoyl)lysine <=> [Dihydrolipoyllysine-residue succinyltransferase] S-glutaryldihydrolipoyllysine + CO2 (R01940, EC 1.2.4.-). Catalysed by 2-oxoadipate dehydrogenase E1 component: DHTKD1 (104251226). Alternatively: 2-Oxoadipate + Thiamin diphosphate <=> 4-Carboxy-1-hydroxybutyryl-ThPP + CO2 (R13166, EC 1.2.4.-). Catalysed by 2-oxoadipate dehydrogenase E1 component: DHTKD1. Then: 4-Carboxy-1-hydroxybutyryl-ThPP + Enzyme N6-(lipoyl)lysine <=> [Dihydrolipoyllysine-residue succinyltransferase] S-glutaryldihydrolipoyllysine + Thiamin diphosphate (R13167, EC 1.2.4.-). Catalysed by 2-oxoadipate dehydrogenase E1 component: DHTKD1.
Step 6: [Dihydrolipoyllysine-residue succinyltransferase] S-glutaryldihydrolipoyllysine => Glutaryl-CoA. Glutaryl-CoA + Enzyme N6-(dihydrolipoyl)lysine <=> CoA + [Dihydrolipoyllysine-residue succinyltransferase] S-glutaryldihydrolipoyllysine (R02571, EC 2.3.1.61). Catalysed by 2-oxoglutarate dehydrogenase E2 component (dihydrolipoamide succinyltransferase): DLST.
Alternative to steps 5-6: 2-Oxoadipate <=> Glutaryl-CoA. 2-Oxoadipate + CoA + NAD+ <=> Glutaryl-CoA + CO2 + NADH + H+ (R01933, EC 1.2.1.-). Catalysed by dihydrolipoyl dehydrogenase: DLD; 2-oxoglutarate dehydrogenase E2 component (dihydrolipoamide succinyltransferase): DLST; 2-oxoadipate dehydrogenase E1 component: DHTKD1.
Step 7: New starting compound: Enzyme N6-(dihydrolipoyl)lysine <=> Enzyme N6-(lipoyl)lysine. Reaction R07618 (DLD), as in step 3 of reaction sequence 10.
Step 8: From the product of step 6: Glutaryl-CoA <=> Crotonoyl-CoA. Reaction R02488.
Step 9: Crotonoyl-CoA <=> (S)-3-Hydroxybutanoyl-CoA. Reaction R03026 (EHHADH, HADHA), as in step 26 of reaction sequence 2.
Step 10: (S)-3-Hydroxybutanoyl-CoA <=> Acetoacetyl-CoA. Reaction R01975 (HADH, EHHADH), as in step 27 of reaction sequence 2.

## Reaction sequence 56
Step 1: L-Leucine <=> 4-Methyl-2-oxopentanoate. L-Leucine + 2-Oxoglutarate <=> 4-Methyl-2-oxopentanoate + L-Glutamate (R01090, EC 2.6.1.42). Catalysed by branched-chain amino acid aminotransferase: BCAT1 (104264766).

This pathway is Metabolic pathways - Gavia stellata (red-throated loon).
KEGG pathway gste01100
